Alternate Carbon Metabolism in Achromobacter xylosoxidans
Subsystem of Achromobacter xylosoxidans GCA_001957055.1 (cristalzucsd/Achromobacter_xylosoxidans), a genome-scale metabolic model of Achromobacter xylosoxidans. It holds 169 reactions and 152 genes.
The model file names no subsystems; reactions are grouped by the subsystem or pathway that their identifiers have in BiGG, VMH, KEGG or MetaCyc, so a group may be only a fragment of its pathway.

reaction | equation | compartment | EC | gene rule | PMID
Phosphopentomutase | Alpha-D-Ribose 1-phosphate ⇌ Alpha-D-Ribose 5-phosphate | cytoplasm | 5.4.2.7, 5.4.2.2 | G_OMG77683__46__1 [OMG77683.1] or G_OMG88377__46__1 [OMG88377.1] | -
Ribose 5-phosphate phosphatase | Alpha-D-Ribose 5-phosphate + H2O → D-Ribose + Phosphate | cytoplasm | - | G_OMG83114__46__1 [OMG83114.1] | -
Ribokinase | D-Ribose + ATP → Alpha-D-Ribose 5-phosphate + H+ + ADP | cytoplasm | 2.7.1.15 | G_OMG76634__46__1 [OMG76634.1] | -
Arabinose-5-phosphate isomerase | D-Ribulose 5-phosphate ⇌ D-Arabinose 5-phosphate | cytoplasm | 5.3.1.13 | G_OMG84998__46__1 [OMG84998.1] | -
Aldehyde dehydrogenase (acetaldehyde, NADP) | NADP+ + H2O + Acetaldehyde → Acetate + 2 H+ + NADPH | cytoplasm | 1.2.1.4, 1.2.1.-, 1.2.1.5 | G_OMG78451__46__1 [OMG78451.1] or G_OMG88441__46__1 [OMG88441.1] or G_OMG82416__46__1 [OMG82416.1] or G_OMG77015__46__1 [OMG77015.1] | -
L-rhamnose isomerase | L-Rhamnose ⇌ L-Rhamnulose | cytoplasm | 5.3.1.14 | - | -
Rhamnulokinase | ATP + L-Rhamnulose → H+ + ADP + L-Rhamnulose 1-phosphate | cytoplasm | 2.7.1.5 | - | -
Rhamnulose-1-phosphate aldolase | L-Rhamnulose 1-phosphate ⇌ Dihydroxyacetone phosphate + L-Lactaldehyde | cytoplasm | 4.1.2.19 | G_OMG77501__46__1 [OMG77501.1] | -
Tagatose-bisphosphate aldolase | D-Tagatose 1,6-biphosphate ⇌ Dihydroxyacetone phosphate + Glyceraldehyde 3-phosphate | cytoplasm | 4.1.2.40 | G_OMG88798__46__1 [OMG88798.1] | -
Glycerol-3-phosphate dehydrogenase (NADP) | Glycerol 3-phosphate + NADP+ ⇌ Dihydroxyacetone phosphate + H+ + NADPH | cytoplasm | 1.1.1.94 | G_OMG85042__46__1 [OMG85042.1] | -
Alkaline phosphatase | Dihydroxyacetone phosphate + H2O → Phosphate + Dihydroxyacetone | cytoplasm | 3.1.3.2, 3.1.3.1 | G_OMG77736__46__1 [OMG77736.1] | -
Dihydroxyacetone phosphotransferase | Phosphoenolpyruvate + Dihydroxyacetone → Dihydroxyacetone phosphate + Pyruvate | cytoplasm | 2.7.1.121 | G_OMG79603__46__1 [OMG79603.1] | -
L-fuculose 1-phosphate aldolase | L-Fuculose 1-phosphate ⇌ Dihydroxyacetone phosphate + L-Lactaldehyde | cytoplasm | 4.1.2.17 | G_OMG85071__46__1 [OMG85071.1] | -
Lacaldehyde reductase (S-propane-1,2-diol forming) | H+ + L-Lactaldehyde + NADH ⇌ NAD+ + (S)-Propane-1,2-diol | cytoplasm | 1.1.1.77 | G_OMG77015__46__1 [OMG77015.1] | -
Lactaldehyde dehydrogenase | NAD+ + L-Lactaldehyde + H2O → 2 H+ + L-Lactate + NADH | cytoplasm | 1.2.1.22 | G_OMG75929__46__1 [OMG75929.1] or G_OMG78498__46__1 [OMG78498.1] or G_OMG78498__46__1 [OMG78498.1] or G_OMG78498__46__1 [OMG78498.1] or G_OMG87038__46__1 [OMG87038.1] or G_OMG79589__46__1 [OMG79589.1] or G_OMG88164__46__1 [OMG88164.1] or G_OMG77016__46__1 [OMG77016.1] | -
2-keto-3-deoxy-L-rhamnonate aldolase | 2-dehydro-3-deoxy-L-rhamnonate ⇌ L-Lactaldehyde + Pyruvate | cytoplasm | - | G_OMG78176__46__1 [OMG78176.1] | -
Lacaldehyde reductase (S-propane-1,2-diol forming) | H+ + L-Lactaldehyde + NADPH → NADP+ + (S)-Propane-1,2-diol | cytoplasm | - | G_OMG88833__46__1 [OMG88833.1] or G_OMG82388__46__1 [OMG82388.1] | -
Methylisocitrate lyase | Methylisocitrate ⇌ Succinate + Pyruvate | cytoplasm | 4.1.3.30 | G_OMG87147__46__1 [OMG87147.1] or G_OMG87147__46__1 [OMG87147.1] | -
2-dehydro-3-deoxy-D-arabinonate Aldolase | 2-dehydro-3-deoxy-D-arabinonate ⇌ Pyruvate + Glycolaldehyde | cytoplasm | - | G_OMG76012__46__1 [OMG76012.1] | -
2-dehydro-3-deoxy-6-phosphogalactonate aldolase | 2-Dehydro-3-deoxy-D-galactonate 6-phosphate ⇌ Glyceraldehyde 3-phosphate + Pyruvate | cytoplasm | 4.1.2.21, 4.1.2.55 | G_OMG88155__46__1 [OMG88155.1] | -
Glyceraldehyde-3-phosphate phosphatase | Glyceraldehyde 3-phosphate + H2O → D-Glyceraldehyde + Phosphate | cytoplasm | - | G_OMG83114__46__1 [OMG83114.1] | -
Alcohol dehydrogenase (glycerol) | D-Glyceraldehyde + H+ + NADH ⇌ NAD+ + Glycerol | cytoplasm | 1.1.1.72, 1.1.1.21 | G_OMG88833__46__1 [OMG88833.1] | -
Glycerol kinase | ATP + Glycerol → H+ + Glycerol 3-phosphate + ADP | cytoplasm | 2.7.1.30 | G_OMG83789__46__1 [OMG83789.1] or G_OMG86305__46__1 [OMG86305.1] | -
Glycerol-3-phosphatase | Glycerol 3-phosphate + H2O → Phosphate + Glycerol | cytoplasm | 3.1.3.2, 3.1.3.21 | G_OMG77736__46__1 [OMG77736.1] | -
Glycerol dehydrogenase | NAD+ + Glycerol → H+ + Dihydroxyacetone + NADH | cytoplasm | 1.1.1.6 | G_OMG77624__46__1 [OMG77624.1] | -
Propanoyl-CoA: succinate CoA-transferase | Propanoyl-CoA + Succinate → Propionate (n-C3:0) + Succinyl-CoA | cytoplasm | 2.8.3.1 | G_OMG81118__46__1 [OMG81118.1] | -
Acetate-CoA ligase (ADP-forming) | ATP + Propionate (n-C3:0) + CoA → ADP + Phosphate + Propanoyl-CoA | cytoplasm | 6.2.1.13 | G_OMG87182__46__1 [OMG87182.1] or G_OMG87185__46__1 [OMG87185.1] | -
Phosphate acetyltransferase | Phosphate + Propanoyl-CoA → Propanoyl phosphate + CoA | cytoplasm | 2.3.1.8, 2.3.1.222 | G_OMG82732__46__1 [OMG82732.1] or G_OMG88761__46__1 [OMG88761.1] | -
Propionate kinase | Propanoyl phosphate + ADP ⇌ ATP + Propionate (n-C3:0) | cytoplasm | 2.7.2.15 | G_OMG88760__46__1 [OMG88760.1] | -
Propanoyl-CoA:NADP+ 2-oxidoreductase | Propanoyl-CoA + NADP+ ⇌ H+ + NADPH + Propenoyl-CoA | cytoplasm | 1.3.1.-, 1.3.1.84 | G_OMG88833__46__1 [OMG88833.1] | -
2-methylcitrate synthase | Propanoyl-CoA + H2O + Oxaloacetate → H+ + 2-Methylcitrate + CoA | cytoplasm | 2.3.3.5 | G_OMG87148__46__1 [OMG87148.1] | -
2-methylcitrate dehydratase | 2-Methylcitrate → Cis-2-Methylaconitate + H2O | cytoplasm | 4.2.1.79 | G_OMG87149__46__1 [OMG87149.1] | -
2-methylisocitrate dehydratase | Cis-2-Methylaconitate + H2O ⇌ Methylisocitrate | cytoplasm | 4.2.1.99 | G_OMG87149__46__1 [OMG87149.1] or G_OMG88290__46__1 [OMG88290.1] or G_OMG88290__46__1 [OMG88290.1] | -
D-mannonate hydrolyase | D-Mannonate → 2-Dehydro-3-deoxy-D-gluconate + H2O | cytoplasm | 4.2.1.8 | G_OMG78353__46__1 [OMG78353.1] | -
2-dehydro-3-deoxygluconokinase | 2-Dehydro-3-deoxy-D-gluconate + ATP → H+ + ADP + 2-Dehydro-3-deoxy-D-gluconate 6-phosphate | cytoplasm | 2.7.1.45, 2.7.1.178 | G_OMG76584__46__1 [OMG76584.1] | -
Phosphomannomutase | D-Mannose 1-phosphate ⇌ D-Mannose 6-phosphate | cytoplasm | 5.4.2.8 | G_OMG77683__46__1 [OMG77683.1] or G_OMG88377__46__1 [OMG88377.1] | -
Mannose-6-phosphate isomerase | D-Mannose 6-phosphate ⇌ D-Fructose 6-phosphate | cytoplasm | 5.3.1.8 | G_OMG79633__46__1 [OMG79633.1] or G_OMG77687__46__1 [OMG77687.1] | -
Sorbitol-6-phosphate dehydrogenase | NAD+ + D-Sorbitol 6-phosphate ⇌ H+ + D-Fructose 6-phosphate + NADH | cytoplasm | 1.1.1.140 | G_OMG77627__46__1 [OMG77627.1] | -
Allulose 6-phosphate epimerase | Allulose 6-phosphate ⇌ D-Fructose 6-phosphate | cytoplasm | 5.1.3.- | G_OMG78492__46__1 [OMG78492.1] | -
D-fructose 6-phosphate phosphatase | H2O + D-Fructose 6-phosphate → D-Fructose + Phosphate | cytoplasm | - | G_OMG83114__46__1 [OMG83114.1] | -
Xylose isomerase | D-Glucose ⇌ D-Fructose | cytoplasm | 5.3.1.5 | - | -
Hexokinase (D-fructose:ATP) | D-Fructose + ATP → H+ + ADP + D-Fructose 6-phosphate | cytoplasm | 2.7.1.1, 2.7.1.4 | - | -
Mannose 6-phosphate phosphatase | H2O + D-Mannose 6-phosphate → Phosphate + D-Mannose | cytoplasm | - | G_OMG83114__46__1 [OMG83114.1] | -
UDPglucose 4-epimerase | UDPglucose ⇌ UDPgalactose | cytoplasm | 5.1.3.2 | G_OMG77681__46__1 [OMG77681.1] or G_OMG88386__46__1 [OMG88386.1] or G_OMG88165__46__1 [OMG88165.1] | -
Phosphoglycolate phosphatase | 2-Phosphoglycolate + H2O → Glycolate + Phosphate | cytoplasm | 3.1.3.18 | G_OMG78493__46__1 [OMG78493.1] | -
Glycolate oxidase | Glycolate + 2-Demethylmenaquinone 8 → Glyoxylate + 2-Demethylmenaquinol 8 | cytoplasm | - | G_OMG86916__46__1 [OMG86916.1] and G_OMG86918__46__1 [OMG86918.1] and G_OMG86917__46__1 [OMG86917.1] | -
Glycolate oxidase | Glycolate + Ubiquinone-8 → Glyoxylate + Ubiquinol-8 | cytoplasm | - | G_OMG86916__46__1 [OMG86916.1] and G_OMG86918__46__1 [OMG86918.1] and G_OMG86917__46__1 [OMG86917.1] | -
Adenosine hydrolase | Adenosine + H2O → D-Ribose + Adenine | cytoplasm | 3.2.2.8, 3.2.2.7, 3.2.2.1 | G_OMG84354__46__1 [OMG84354.1] | -
Phosphoglucomutase | D-Glucose 1-phosphate ⇌ D-Glucose 6-phosphate | cytoplasm | 5.4.2.2, 5.4.2.8, 5.4.2.5 | G_OMG77683__46__1 [OMG77683.1] or G_OMG88377__46__1 [OMG88377.1] | -
Fructose-1-phosphate kinase | D-Fructose 1-phosphate + ATP → H+ + ADP + D-Fructose 1,6-bisphosphate | cytoplasm | 2.7.1.56 | - | -
Trehalose-phosphatase | H2O + Alpha,alpha'-Trehalose 6-phosphate → Phosphate + Trehalose | cytoplasm | 3.1.3.12 | G_OMG88760__46__1 [OMG88760.1] | -
2,5-diketo-D-gluconate reductase | H+ + 2,5-diketo-D-gluconate + NADPH → 2-Dehydro-L-gulonate + NADP+ | cytoplasm | - | G_OMG88540__46__1 [OMG88540.1] or G_OMG79647__46__1 [OMG79647.1] | -
2-Dehydro-L-gulonate reductase to gluconate (NADPH) | H+ + 2-Dehydro-L-gulonate + NADPH → D-Gluconate + NADP+ | cytoplasm | - | G_OMG86236__46__1 [OMG86236.1] | -
Gluconokinase | ATP + D-Gluconate → H+ + ADP + 6-Phospho-D-gluconate | cytoplasm | 2.7.1.12 | - | -
Phosphogluconate phosphatase | 6-Phospho-D-gluconate + H2O → Phosphate + D-Gluconate | cytoplasm | - | G_OMG88595__46__1 [OMG88595.1] | -
5-keto-D-gluconate 5-reductase | NAD+ + D-Gluconate ⇌ H+ + 5-Dehydro-D-gluconate + NADH | cytoplasm | - | G_OMG77116__46__1 [OMG77116.1] or G_OMG87386__46__1 [OMG87386.1] | -
5-dehydro-D-gluconate reductase | H+ + 5-Dehydro-D-gluconate + NADPH → D-Gluconate + NADP+ | cytoplasm | 1.1.1.69 | G_OMG77116__46__1 [OMG77116.1] | -
L-indonate 5-dehydrogenase (NADP) | H+ + 5-Dehydro-D-gluconate + NADPH → L-Idonate + NADP+ | cytoplasm | 1.1.1.264 | G_OMG78357__46__1 [OMG78357.1] | -
L-idonate 5-dehydrogenase | H+ + 5-Dehydro-D-gluconate + NADH ⇌ L-Idonate + NAD+ | cytoplasm | 1.1.1.264, 1.1.1.366 | G_OMG78357__46__1 [OMG78357.1] | -
2-Dehydro-L-gulonate reductase to gluconate (NADH) | H+ + 2-Dehydro-L-gulonate + NADH → NAD+ + D-Gluconate | cytoplasm | - | G_OMG86236__46__1 [OMG86236.1] | -
2-dehydro-L-gulonate reductase (NADPH) | H+ + 2-Dehydro-L-gulonate + NADPH → L-Idonate + NADP+ | cytoplasm | - | G_OMG86236__46__1 [OMG86236.1] | -
2-dehydro-L-gulonate reductase (NADH) | H+ + 2-Dehydro-L-gulonate + NADH → L-Idonate + NAD+ | cytoplasm | - | G_OMG86236__46__1 [OMG86236.1] | -
L-arabinose isomerase | L-Arabinose ⇌ L-Ribulose | cytoplasm | 5.3.1.4, 5.3.1.5 | - | -
L-ribulokinase (L-ribulose) | ATP + L-Ribulose → H+ + ADP + L-Ribulose 5-phosphate | cytoplasm | 2.7.1.16 | - | -
L-ribulose-phosphate 4-epimerase | L-Ribulose 5-phosphate ⇌ D-Xylulose 5-phosphate | cytoplasm | 5.1.3.4 | G_OMG79817__46__1 [OMG79817.1] | -
L-ascorbate 6-phosphate lactonase | L-ascorbate-6-phosphate + H2O → 3-keto-L-gulonate-6-phosphate + H+ | cytoplasm | 3.1.1.- | - | -
3-keto-L-gulonate 6-phosphate decarboxylase | 3-keto-L-gulonate-6-phosphate + H+ → L-Xylulose 5-phosphate + CO2 | cytoplasm | 4.1.1.85 | - | -
L-xylulose 5-phosphate 3-epimerase | L-Xylulose 5-phosphate → L-Ribulose 5-phosphate | cytoplasm | 5.-.-.-, 5.1.3.22 | - | -
2-hydroxy-6-ketonona-2,4-dienedioic acid hydrolase | H2O + 2-Hydroxy-6-oxonona-2,4-diene-1,9-dioate → H+ + Succinate + 2-Oxopent-4-enoate | cytoplasm | 3.7.1.14 | G_OMG84333__46__1 [OMG84333.1] | -
2-oxopent-4-enoate hydratase | H2O + 2-Oxopent-4-enoate → 4-Hydroxy-2-oxopentanoate | cytoplasm | 4.2.1.80 | G_OMG82505__46__1 [OMG82505.1] or G_OMG78177__46__1 [OMG78177.1] | -
2-O-alpha-mannosyl-6-phosphate-D-glycerate hydrolase | 2(alpha-D-Mannosyl-6-phosphate)-D-glycerate + H2O → (R)-Glycerate + D-Mannose 6-phosphate | cytoplasm | 3.2.1.170 | G_OMG88423__46__1 [OMG88423.1] | -
Tartronate semialdehyde reductase | H+ + 2-Hydroxy-3-oxopropanoate + NADH ⇌ NAD+ + (R)-Glycerate | cytoplasm | 1.1.1.60 | G_OMG85342__46__1 [OMG85342.1] | -
N-acetylmannosamine 6-phosphate epimerase | N-Acetyl-D-mannosamine 6-phosphate ⇌ N-Acetyl-D-glucosamine 6-phosphate | cytoplasm | 5.1.3.9 | G_OMG78432__46__1 [OMG78432.1] | -
N-acetylglucosamine-6-phosphate deacetylase | N-Acetyl-D-glucosamine 6-phosphate + H2O → Acetate + D-Glucosamine 6-phosphate | cytoplasm | 3.5.1.25 | - | -
Glucosamine-6-phosphate deaminase | H2O + D-Glucosamine 6-phosphate → Ammonium + D-Fructose 6-phosphate | cytoplasm | 3.5.99.6 | - | -
Taurine dioxygenase | 2-Oxoglutarate + O2 + Taurine → H+ + Sulfite + Aminoacetaldehyde + Succinate + CO2 | cytoplasm | 1.14.11.17 | G_OMG77048__46__1 [OMG77048.1] | -
Maltodextrin glucosidase (maltotriose) | H2O + Maltotriose → Maltose + D-Glucose | cytoplasm | 3.2.1.20 | G_OMG84691__46__1 [OMG84691.1] | -
D-glucose O-acetyltransferase | Acetyl-CoA + D-Glucose ⇌ 6-Acetyl-D-glucose + CoA | cytoplasm | 2.3.1.79 | G_OMG82222__46__1 [OMG82222.1] | -
Maltose O-acetyltransferase | Acetyl-CoA + Maltose ⇌ Acetyl-maltose + CoA | cytoplasm | 2.3.1.79 | G_OMG82222__46__1 [OMG82222.1] | -
Amylomaltase (maltohexaose) | Maltose + Maltohexaose → D-Glucose + Maltoheptaose | cytoplasm | 2.4.1.25 | G_OMG77581__46__1 [OMG77581.1] | -
Maltodextrin glucosidase (maltoheptaose) | H2O + Maltoheptaose → D-Glucose + Maltohexaose | cytoplasm | 3.2.1.20 | G_OMG84691__46__1 [OMG84691.1] | -
Maltodextrin glucosidase (maltohexaose) | Maltohexaose + H2O → D-Glucose + Maltopentaose | cytoplasm | 3.2.1.20 | G_OMG84691__46__1 [OMG84691.1] | -
Maltodextrin glucosidase (maltopentaose) | Maltopentaose + H2O → D-Glucose + Maltotetraose | cytoplasm | 3.2.1.20, 3.2.1.74 | G_OMG84691__46__1 [OMG84691.1] | -
Amylomaltase (maltotetraose) | Maltose + Maltotetraose → D-Glucose + Maltopentaose | cytoplasm | 2.4.1.25 | G_OMG77581__46__1 [OMG77581.1] | -
Amylomaltase (maltopentaose) | Maltose + Maltopentaose → D-Glucose + Maltohexaose | cytoplasm | 2.4.1.25 | G_OMG77581__46__1 [OMG77581.1] | -
Amylomaltase (maltotriose) | Maltose + Maltotriose → D-Glucose + Maltotetraose | cytoplasm | 2.4.1.25 | G_OMG77581__46__1 [OMG77581.1] | -
N-Acetylneuraminate lyase | N-Acetylneuraminate → N-Acetyl-D-mannosamine + Pyruvate | cytoplasm | 4.1.3.3 | G_OMG76012__46__1 [OMG76012.1] | -
Malate decarboxylating oxidoreductase (decarboxylating) | NAD+ + D-Malate → Pyruvate + NADH + CO2 | cytoplasm | 1.1.1.83 | G_OMG83559__46__1 [OMG83559.1] | -
Ribose 1-phosphokinase | Alpha-D-Ribose 1-phosphate + ATP → H+ + D-Ribose 1,5-bisphosphate + ADP | cytoplasm | - | - | -
3-keto-L-gulonate kinase | ATP + 3-Dehydro-L-gulonate → 3-keto-L-gulonate-6-phosphate + H+ + ADP | cytoplasm | 2.7.1.53 | G_OMG83789__46__1 [OMG83789.1] | -
Allose kinase | D-Allose + ATP → H+ + ADP + D-Allose 6-phosphate | cytoplasm | 2.7.1.55 | G_OMG84677__46__1 [OMG84677.1] | -
Allose 6-phosphate isomerase | D-Allose 6-phosphate ⇌ Allulose 6-phosphate | cytoplasm | 5.3.1.6 | G_OMG86828__46__1 [OMG86828.1] | -
Methylmalonyl-CoA decarboxylase | H+ + (S)-Methylmalonyl-CoA → Propanoyl-CoA + CO2 | cytoplasm | 4.1.1.9, 4.1.1.41 | G_OMG75873__46__1 [OMG75873.1] | -
Glycerol 2-phosphate phosphatase (periplasmic) | H2O + Glycerol 2-phosphate → Glycerol + Phosphate | periplasm | 3.1.3.19 | G_OMG86995__46__1 [OMG86995.1] | -
Aldehyde dehydrogenase (propanal, NADP) | NADP+ + H2O + Propanal → 2 H+ + Propionate (n-C3:0) + NADPH | cytoplasm | - | G_OMG88441__46__1 [OMG88441.1] or G_OMG78498__46__1 [OMG78498.1] or G_OMG78498__46__1 [OMG78498.1] or G_OMG78498__46__1 [OMG78498.1] or G_OMG87038__46__1 [OMG87038.1] or G_OMG79589__46__1 [OMG79589.1] or G_OMG79875__46__1 [OMG79875.1] or G_OMG88164__46__1 [OMG88164.1] or G_OMG77016__46__1 [OMG77016.1] | -
2-Oxobutanoate formate lyase | 2-Oxobutanoate + CoA → Propanoyl-CoA + Formate | cytoplasm | 2.3.1.54 | - | -
Formyl-CoA Transferase | Oxalate + Formyl-CoA(4-) ⇌ Oxalyl-CoA + Formate | cytoplasm | 2.8.3.16 | G_OMG78429__46__1 [OMG78429.1] | -
Oxalyl-CoA decarboxylase | H+ + Oxalyl-CoA → Formyl-CoA(4-) + CO2 | cytoplasm | 4.1.1.8 | G_OMG84703__46__1 [OMG84703.1] | -
6-phospho-beta-glucosidase | 6-Phospho-beta-D-glucosyl-(1,4)-D-glucose + H2O → D-Glucose + D-Glucose 6-phosphate | cytoplasm | - | - | -
L-galactonate oxidoreductase | NAD+ + L-Galactonate → H+ + D-Tagaturonate + NADH | cytoplasm | 1.1.1. | G_OMG88833__46__1 [OMG88833.1] or G_OMG78357__46__1 [OMG78357.1] or G_OMG82388__46__1 [OMG82388.1] | -
L-xylulokinase | ATP + L-Xylulose → H+ + L-Xylulose 5-phosphate + ADP | cytoplasm | 2.7.1.53 | G_OMG83789__46__1 [OMG83789.1] | -
3,5-cyclic-nucleotide phosphodiesterase | Cyclic diguanosine monophosphate + H2O → H+ + 5-Phosphoguanylyl(3->5)guanosine | cytoplasm | - | G_OMG88327__46__1 [OMG88327.1] or G_OMG79799__46__1 [OMG79799.1] or G_OMG88583__46__1 [OMG88583.1] or G_OMG83757__46__1 [OMG83757.1] | -
D-xylonate dehydratase | D-Xylonate ⇌ H2O + 2-dehydro-3-deoxy-D-arabinonate | cytoplasm | - | G_OMG85350__46__1 [OMG85350.1] | -
1-O-Methyl-Beta-D-glucuronidase | 1-O-methyl-Beta-D-glucuronate + H2O → D-Glucuronate + Methanol | cytoplasm | - | - | -
Glucuronate isomerase (D-glucuronate) | D-Glucuronate ⇌ D-Fructuronate | cytoplasm | 5.3.1.12 | - | -
Mannonate oxidoreductase | NAD+ + D-Mannonate ⇌ H+ + D-Fructuronate + NADH | cytoplasm | 1.1.1.57 | G_OMG78352__46__1 [OMG78352.1] or G_OMG88433__46__1 [OMG88433.1] | -
Myo-Inositol:oxygen oxidoreductase | O2 + Myo-Inositol ⇌ H+ + D-Glucuronate + H2O | cytoplasm | 1.13.99.1 | - | -
Glycerol-2-phosphate phosphatase | Glycerol 2-phosphate + H2O → Phosphate + Glycerol | cytoplasm | 3.1.3.19 | G_OMG80492__46__1 [OMG80492.1] | -
7-?-hydroxysteroid dehydrogenase | NAD+ + Cholate c → H+ + 3?,12?-dihydroxy-7-oxo-5?-cholan-24-oate + NADH | cytoplasm | - | G_OMG84355__46__1 [OMG84355.1] | -
Chito-oligosaccharide mono-deacetylase | Diacetylchitobiose-6-phosphate + H2O → Acetate + N-monoacetylchitobiose 6'-phosphate | cytoplasm | - | G_OMG87133__46__1 [OMG87133.1] | -
NADPH-dependent curcumin reductase | H+ + Curcumin + NADPH → NADP+ + Dihydrocurcumin | cytoplasm | - | G_OMG82209__46__1 [OMG82209.1] | -
NADPH-dependent dihydrocurcumin reductase | H+ + NADPH + Dihydrocurcumin → NADP+ + Tetrahydrocurcumin | cytoplasm | - | G_OMG82209__46__1 [OMG82209.1] | -
3-Methylbutanoyl-CoA:(acceptor) 2,3-oxidoreductase | FAD + Isovaleryl-CoA → FADH2 + 3-Methylbut-2-enoyl-CoA | cytoplasm | 1.3.8.4, 1.3.8.7, 1.3.99.10 | G_OMG77176__46__1 [OMG77176.1] | -
2-hydroxy-6-ketononotrienedioate hydrolase | H2O + 2-hydroxy-6-ketononatrienedioate → H+ + Fumarate + 2-Oxopent-4-enoate | cytoplasm | 3.7.1.14 | - | -
2-hydroxyethyldisulfide reductase | 2 Reduced glutathione + 2-hydroxyethyldisulfide → 2 Mercaptoethanol + Oxidized glutathione | cytoplasm | - | G_OMG82182__46__1 [OMG82182.1] | -
3-phosphohydroxypyruvate phosphatase | H2O + 3-Phosphohydroxypyruvate → Phosphate + Hydroxypyruvate | cytoplasm | - | G_OMG87047__46__1 [OMG87047.1] | -
Hydroxypyruvate reductase (NADPH) | H+ + Hydroxypyruvate + NADPH → NADP+ + (R)-Glycerate | cytoplasm | 1.1.1.79, 1.1.1.81 | G_OMG77086__46__1 [OMG77086.1] or G_OMG78487__46__1 [OMG78487.1] or G_OMG78395__46__1 [OMG78395.1] or G_OMG78380__46__1 [OMG78380.1] or G_OMG85339__46__1 [OMG85339.1] or G_OMG79955__46__1 [OMG79955.1] or G_OMG82423__46__1 [OMG82423.1] or G_OMG86236__46__1 [OMG86236.1] or G_OMG78187__46__1 [OMG78187.1] or G_OMG78295__46__1 [OMG78295.1] | -
Hydroxypyruvate reductase (NADH) | H+ + Hydroxypyruvate + NADH → NAD+ + (R)-Glycerate | cytoplasm | 1.1.1.26, 1.1.1.29, 1.1.1.81 | G_OMG77086__46__1 [OMG77086.1] or G_OMG78487__46__1 [OMG78487.1] or G_OMG78395__46__1 [OMG78395.1] or G_OMG78380__46__1 [OMG78380.1] or G_OMG85339__46__1 [OMG85339.1] or G_OMG79955__46__1 [OMG79955.1] or G_OMG82423__46__1 [OMG82423.1] or G_OMG86236__46__1 [OMG86236.1] or G_OMG78187__46__1 [OMG78187.1] or G_OMG78295__46__1 [OMG78295.1] | -
Hydroxypyruvate isomerase | Hydroxypyruvate ⇌ 2-Hydroxy-3-oxopropanoate | cytoplasm | 5.3.1.22 | G_OMG85082__46__1 [OMG85082.1] or G_OMG85082__46__1 [OMG85082.1] | -
2-hydroxycyclohepta-1,4,6-triene-1-carboxyl-CoA thioesterase | 2-hydroxycyclohepta-1,4,6-triene-1-carboxyl-CoA + H2O → 2-hydroxycyclohepta-1,4,6-triene-1-carboxylate + CoA | cytoplasm | - | G_OMG87156__46__1 [OMG87156.1] | -
1,3-propanediol dehydrogenase | H+ + 3-Hydroxypropanal + NADPH ⇌ 1,3-Propanediol + NADP+ | cytoplasm | - | G_OMG77750__46__1 [OMG77750.1] or G_OMG75919__46__1 [OMG75919.1] | -
Galactonate dehydratase | D-Galactonate → H2O + 2-Dehydro-3-deoxy-D-galactonate | cytoplasm | 4.2.1.140, 4.2.1.6 | G_OMG88154__46__1 [OMG88154.1] | -
2-dehydro-3-deoxygalactonokinase | ATP + 2-Dehydro-3-deoxy-D-galactonate → H+ + ADP + 2-Dehydro-3-deoxy-D-galactonate 6-phosphate | cytoplasm | 2.7.1.58, 2.7.1.178 | G_OMG88156__46__1 [OMG88156.1] | -
UDPglucose pyrophosphohydrolase | H2O + UDPglucose → 2 H+ + D-Glucose 1-phosphate + UMP | periplasm | 3.6.1.8, 3.6.1.45, 3.6.1.9 | G_OMG82127__46__1 [OMG82127.1] | -
2,5-diketo-D-gluconate reductase (NADH) | H+ + 2,5-diketo-D-gluconate + NADH → NAD+ + 5-Dehydro-D-gluconate | cytoplasm | - | G_OMG86236__46__1 [OMG86236.1] | -
Galactarate dehydratase | D-Galactarate → 5-Dehydro-4-deoxy-D-glucarate + H2O | cytoplasm | 4.2.1.42 | G_OMG82570__46__1 [OMG82570.1] | -
5-dehydro-4-deoxyglucarate aldolase | 5-Dehydro-4-deoxy-D-glucarate → 2-Hydroxy-3-oxopropanoate + Pyruvate | cytoplasm | 4.1.2.20 | G_OMG78194__46__1 [OMG78194.1] | -
2,5-diketo-D-gluconate reductase (NADPH) | H+ + 2,5-diketo-D-gluconate + NADPH → NADP+ + 5-Dehydro-D-gluconate | cytoplasm | 1.1.1.215 | G_OMG86236__46__1 [OMG86236.1] | -
Galactitol-1-phosphate dehydrogenase | NAD+ + Galactitol 1-phosphate ⇌ H+ + D-Tagatose 6-phosphate + NADH | cytoplasm | 1.1.1.251 | G_OMG78357__46__1 [OMG78357.1] | -
Altronate hydrolase | D-Altronate → 2-Dehydro-3-deoxy-D-gluconate + H2O | cytoplasm | 4.2.1.7 | G_OMG82570__46__1 [OMG82570.1] | -
2 deoxyglucose 6 phosphatase | 2 Deoxy D glucose 6 phosphate + H2O → Phosphate + 2 Deoxy D glucose | cytoplasm | 3.1.3.68 | G_OMG83114__46__1 [OMG83114.1] | -
Erythrose-4-phosphate phosphatase | D-Erythrose 4-phosphate + H2O → Phosphate + D-erythrose | cytoplasm | - | G_OMG83114__46__1 [OMG83114.1] | -
Ribulose-5-Phosphate Phosphatase | D-Ribulose 5-phosphate + H2O → D-Ribulose + Phosphate | cytoplasm | - | G_OMG83114__46__1 [OMG83114.1] | -
D-fructose 1-phosphate phosphatase | D-Fructose 1-phosphate + H2O → D-Fructose + Phosphate | cytoplasm | - | G_OMG83114__46__1 [OMG83114.1] | -
3-sulfolactaldehyde reductase | Sulpholactaldehyde + H+ + NADH → NAD+ + 2,3-Dihydroxypropane-1-sulfonate | cytoplasm | - | G_OMG82161__46__1 [OMG82161.1] | -
Hydroxyphenylacetyl-CoA thioesterase | 3,4-dihydroxyphenylacetyl-CoA + H2O → H+ + 3-4-Dihydroxyphenylacetate + CoA | cytoplasm | - | G_OMG87036__46__1 [OMG87036.1] | -
Aldehyde dehydrogenase (phenylacetaldehyde, NAD) | NAD+ + Phenylacetaldehyde + H2O ⇌ 2 H+ + Phenylacetic acid + NADH | cytoplasm | 1.2.1.5, 1.2.1.39 | G_OMG83568__46__1 [OMG83568.1] | -
Phenylacetate-CoA ligase | Phenylacetic acid + ATP + CoA → Phenylacetyl-CoA + Diphosphate + AMP | cytoplasm | 6.2.1.30 | G_OMG87035__46__1 [OMG87035.1] | -
Ring 1,2-phenylacetyl-CoA epoxidase (NADPH) | H+ + Phenylacetyl-CoA + O2 + NADPH → NADP+ + H2O + Ring 1,2-epoxyphenylacetyl-CoA | cytoplasm | - | G_OMG87042__46__1 [OMG87042.1] | -
Ring 1,2-epoxyphenylacetyl-CoA isomerase (oxepin-CoA forming) | Ring 1,2-epoxyphenylacetyl-CoA ⇌ 2-oxepin-2(3H)-ylideneacetyl-CoA | cytoplasm | - | G_OMG87037__46__1 [OMG87037.1] | -
Oxepin-CoA hydrolase/ 3-oxo-5,6-dehydrosuberyl-CoA semialdehyde dehydrogenase (NADP+) | NADP+ + 2 H2O + 2-oxepin-2(3H)-ylideneacetyl-CoA → 2 H+ + 3-oxo-5,6-dehydrosuberyl-CoA + NADPH | cytoplasm | - | G_OMG77677__46__1 [OMG77677.1] | -
3-oxo-5,6-dehydrosuberyl-CoA thiolase | 3-oxo-5,6-dehydrosuberyl-CoA + CoA → Acetyl-CoA + 2,3-dehydroadipyl-CoA | cytoplasm | 2.3.1.223 | G_OMG87037__46__1 [OMG87037.1] and G_OMG78212__46__1 [OMG78212.1] | -
2,3-dehydroadipyl-CoA hydratase | H2O + 2,3-dehydroadipyl-CoA ⇌ (3S)-3-Hydroxyadipyl-CoA | cytoplasm | 4.2.1.17 | G_OMG78434__46__1 [OMG78434.1] or G_OMG78433__46__1 [OMG78433.1] or G_OMG83754__46__1 [OMG83754.1] or G_OMG84637__46__1 [OMG84637.1] or G_OMG76639__46__1 [OMG76639.1] or G_OMG79806__46__1 [OMG79806.1] or G_OMG82438__46__1 [OMG82438.1] or G_OMG82995__46__1 [OMG82995.1] or G_OMG86073__46__1 [OMG86073.1] or G_OMG77704__46__1 [OMG77704.1] or G_OMG77721__46__1 [OMG77721.1] or G_OMG88836__46__1 [OMG88836.1] | -
3-hydroxyadipyl-CoA dehydrogenase (NAD+) | NAD+ + (3S)-3-Hydroxyadipyl-CoA ⇌ H+ + 3-Oxoadipyl-CoA + NADH | cytoplasm | 1.1.1.35, 1.1.1.157 | G_OMG77626__46__1 [OMG77626.1] or G_OMG84341__46__1 [OMG84341.1] or G_OMG78428__46__1 [OMG78428.1] or G_OMG79795__46__1 [OMG79795.1] or G_OMG77706__46__1 [OMG77706.1] or G_OMG75832__46__1 [OMG75832.1] | -
Acetyl-CoA:acetoacetyl-CoA transferase | Acetyl-CoA + Acetoacetate → Acetate + Acetoacetyl-CoA | cytoplasm | 2.8.3.9, 2.8.3.8 | G_OMG87175__46__1 [OMG87175.1] and G_OMG87174__46__1 [OMG87174.1] | -
Acetyl-CoA:butyrate-CoA transferase | Acetyl-CoA + Butyrate (n-C4:0) → Acetate + Butanoyl-CoA | cytoplasm | 2.8.3.8 | G_OMG87175__46__1 [OMG87175.1] and G_OMG87174__46__1 [OMG87174.1] | -
Acetyl-CoA:hexanoate-CoA transferase | Acetyl-CoA + Hexanoate (n-C6:0) → Acetate + Hexanoyl-CoA (n-C6:0CoA) | cytoplasm | 2.8.3.8 | G_OMG87175__46__1 [OMG87175.1] and G_OMG87174__46__1 [OMG87174.1] | -
Phenylacetyl-CoA thioesterase | Phenylacetyl-CoA + H2O → H+ + Phenylacetic acid + CoA | cytoplasm | - | G_OMG87036__46__1 [OMG87036.1] | -
Phenylhydantoinase | Phenylhydantoin + H2O → Phenylureidoacetic acid | cytoplasm | - | G_OMG88298__46__1 [OMG88298.1] | -
3-Hydroxypropanal Dehydrogenase | NAD+ + 3-Hydroxypropanal + H2O → 2 H+ + NADH + 3-Hydroxypropanoate | cytoplasm | - | G_OMG79589__46__1 [OMG79589.1] | -
?-D-ribose 1-methylphosphonate 5-triphosphate synthase | Methylphosphonic acid + ATP → ?-D-ribose-1-methylphosphonate-5-triphosphate + Adenine | cytoplasm | - | G_OMG88790__46__1 [OMG88790.1] | -
RPnTP hydrolase | ?-D-ribose-1-methylphosphonate-5-triphosphate + H2O → H+ + ?-D-ribose-1-methylphosphonate 5-phosphate + Diphosphate | cytoplasm | - | G_OMG88794__46__1 [OMG88794.1] | -
Carbon-phosphorous lyase | ?-D-ribose-1-methylphosphonate 5-phosphate → 5-phospho-?-D-ribose 1,2-cyclic phosphate + Methane | cytoplasm | - | G_OMG88791__46__1 [OMG88791.1] | -
3-hydroxycinnamate hydroxylase | H+ + O2 + 3-hydroxycinnamic acid + NADH → 2,3-dihydroxicinnamic acid + NAD+ + H2O | cytoplasm | 1.14.13.127 | G_OMG84654__46__1 [OMG84654.1] | -
3-(3-hydroxy-phenyl)propionate hydroxylase | H+ + O2 + 3-(3-hydroxy-phenyl)propionate + NADH → 3-(2,3-Dihydroxyphenyl)propanoate + NAD+ + H2O | cytoplasm | 1.14.13.127 | G_OMG84654__46__1 [OMG84654.1] | -
L-rhamnonate dehydratase | L-rhamnonate ⇌ 2-dehydro-3-deoxy-L-rhamnonate + H2O | cytoplasm | - | G_OMG75926__46__1 [OMG75926.1] | -
UDP-D-glucuronate pyrophosphohydrolase (periplasm) | H2O + UDP-D-glucuronate → 2 H+ + D-Glucuronate 1-phosphate + UMP | periplasm | - | G_OMG78564__46__1 [OMG78564.1] | -
UDP-N-acetyl-D-galactosamine pyrophosphohydrolase (periplasm) | H2O + UDP-N-acetyl-D-galactosamine → 2 H+ + N-Acetyl-D-galactosamine 1-phosphate + UMP | periplasm | 3.6.1.45 | G_OMG78564__46__1 [OMG78564.1] | -
UDP-N-acetyl-D-glucosamine pyrophosphohydrolase (periplasm) | H2O + UDP-N-acetyl-D-glucosamine → 2 H+ + N-Acetyl-D-glucosamine 1-phosphate + UMP | periplasm | 3.6.1.45 | G_OMG78564__46__1 [OMG78564.1] | -
UDPgalactose pyrophosphohydrolase | H2O + UDPgalactose → Alpha-D-Galactose 1-phosphate + 2 H+ + UMP | periplasm | 3.6.1.45 | G_OMG78564__46__1 [OMG78564.1] | -
D(-)-tartrate dehydratase | D-tartrate → H2O + Oxaloacetate | cytoplasm | 4.2.1.81 | G_OMG84636__46__1 [OMG84636.1] | -
Cinnamate dioxygenase | H+ + O2 + Trans-Cinnamate + NADH → NAD+ + Cis-3-(3-carboxyethenyl)-3,5-cyclohexadiene-1,2-diol | cytoplasm | 1.14.12.19 | G_OMG76592__46__1 [OMG76592.1] and G_OMG83746__46__1 [OMG83746.1] and G_OMG82503__46__1 [OMG82503.1] | -
2,3-dihydroxycinnamate dehydrogenase | NAD+ + Cis-3-(3-carboxyethenyl)-3,5-cyclohexadiene-1,2-diol → H+ + 2,3-dihydroxicinnamic acid + NADH | cytoplasm | 1.3.1.87 | G_OMG84355__46__1 [OMG84355.1] | -
Phenylpropanoate Dioxygenase | H+ + O2 + Phenylpropanoate + NADH → NAD+ + Cis-3-(3-carboxyethyl)-3,5-cyclohexadiene-1,2-diol | cytoplasm | 1.14.12.19 | G_OMG76592__46__1 [OMG76592.1] and G_OMG83746__46__1 [OMG83746.1] and G_OMG82503__46__1 [OMG82503.1] | -
2,3-dihydroxyphenylpropionate dehydrogenase | NAD+ + Cis-3-(3-carboxyethyl)-3,5-cyclohexadiene-1,2-diol → H+ + 3-(2,3-Dihydroxyphenyl)propanoate + NADH | cytoplasm | 1.3.1.87 | G_OMG84355__46__1 [OMG84355.1] | -
Gamma-glutamyl-gamma-aminobutyric acid hydrolase | Gamma-glutamyl-gamma aminobutyric acid + H2O → L-Glutamate + 4-Aminobutanoate | cytoplasm | 3.5.1.94 | - | -
Gamma glutamyl putrescine synthase | ATP + L-Glutamate + Putrescine → H+ + ADP + Phosphate + Gamma-glutamyl-putrescine | cytoplasm | 6.3.1.11 | G_OMG77017__46__1 [OMG77017.1] | -
Gamma glutamyl putrescine oxidase | O2 + Gamma-glutamyl-putrescine + H2O → Ammonium + Hydrogen peroxide + Gamma-glutamyl-gamma-butyraldehyde | cytoplasm | - | G_OMG75933__46__1 [OMG75933.1] | -
Gamma-glutamyl-gamma aminobutyric acid dehydrogenase | NADP+ + H2O + Gamma-glutamyl-gamma-butyraldehyde ⇌ Gamma-glutamyl-gamma aminobutyric acid + 2 H+ + NADPH | cytoplasm | 1.2.1.- | G_OMG75929__46__1 [OMG75929.1] or G_OMG78498__46__1 [OMG78498.1] or G_OMG78498__46__1 [OMG78498.1] or G_OMG78498__46__1 [OMG78498.1] or G_OMG87038__46__1 [OMG87038.1] or G_OMG79589__46__1 [OMG79589.1] or G_OMG88164__46__1 [OMG88164.1] or G_OMG77016__46__1 [OMG77016.1] | -

Genes: G_OMG79633__46__1, G_OMG77687__46__1, G_OMG76634__46__1, G_OMG83789__46__1, G_OMG86305__46__1, G_OMG77683__46__1, G_OMG88377__46__1, G_OMG84998__46__1, G_OMG78451__46__1, G_OMG88441__46__1, G_OMG82416__46__1, G_OMG77015__46__1, G_OMG78194__46__1, G_OMG78353__46__1, G_OMG76584__46__1, G_OMG77681__46__1, G_OMG88386__46__1, G_OMG88165__46__1, G_OMG84355__46__1, G_OMG88833__46__1, G_OMG77627__46__1, G_OMG87175__46__1, G_OMG87174__46__1, G_OMG88798__46__1, G_OMG78493__46__1, G_OMG84354__46__1, G_OMG77086__46__1, G_OMG78487__46__1, G_OMG78395__46__1, G_OMG78380__46__1, G_OMG85339__46__1, G_OMG79955__46__1, G_OMG82423__46__1, G_OMG86236__46__1, G_OMG78187__46__1, G_OMG78295__46__1, G_OMG88760__46__1, G_OMG84691__46__1, G_OMG88540__46__1, G_OMG79647__46__1, G_OMG85042__46__1, G_OMG87182__46__1, G_OMG87185__46__1, G_OMG87147__46__1, G_OMG84333__46__1, G_OMG82732__46__1, G_OMG88761__46__1, G_OMG88423__46__1, G_OMG78432__46__1, G_OMG77048__46__1, G_OMG76012__46__1, G_OMG75929__46__1, G_OMG78498__46__1, G_OMG87038__46__1, G_OMG79589__46__1, G_OMG88164__46__1, G_OMG77016__46__1, G_OMG87035__46__1, G_OMG83559__46__1, G_OMG85342__46__1, G_OMG86828__46__1, G_OMG84677__46__1, G_OMG78492__46__1, G_OMG75873__46__1, G_OMG87149__46__1, G_OMG86995__46__1, G_OMG79875__46__1, G_OMG75933__46__1, G_OMG88290__46__1, G_OMG78357__46__1, G_OMG82388__46__1, G_OMG88327__46__1, G_OMG79799__46__1, G_OMG88583__46__1, G_OMG83757__46__1, G_OMG87037__46__1, G_OMG77677__46__1, G_OMG78434__46__1, G_OMG78433__46__1, G_OMG83754__46__1, G_OMG84637__46__1, G_OMG76639__46__1, G_OMG79806__46__1, G_OMG82438__46__1, G_OMG82995__46__1, G_OMG86073__46__1, G_OMG77704__46__1, G_OMG77721__46__1, G_OMG88836__46__1, G_OMG85350__46__1, G_OMG80492__46__1, G_OMG87133__46__1, G_OMG77116__46__1, G_OMG82209__46__1, G_OMG78176__46__1, G_OMG87386__46__1, G_OMG87042__46__1, G_OMG78212__46__1, G_OMG77626__46__1, G_OMG84341__46__1, G_OMG78428__46__1, G_OMG79795__46__1, G_OMG77706__46__1, G_OMG75832__46__1, G_OMG77176__46__1, G_OMG78429__46__1, G_OMG87148__46__1, G_OMG82182__46__1, G_OMG86916__46__1, G_OMG86918__46__1, G_OMG86917__46__1, G_OMG87047__46__1, G_OMG87156__46__1, G_OMG77017__46__1, G_OMG85082__46__1, G_OMG77750__46__1, G_OMG75919__46__1, G_OMG88154__46__1, G_OMG82127__46__1, G_OMG88156__46__1, G_OMG88155__46__1, G_OMG82570__46__1, G_OMG81118__46__1, G_OMG83114__46__1, G_OMG77501__46__1, G_OMG77624__46__1, G_OMG79603__46__1, G_OMG82161__46__1, G_OMG84703__46__1, G_OMG87036__46__1, G_OMG82505__46__1, G_OMG78177__46__1, G_OMG77736__46__1, G_OMG83568__46__1, G_OMG88298__46__1, G_OMG88791__46__1, G_OMG88794__46__1, G_OMG88790__46__1, G_OMG84654__46__1, G_OMG85071__46__1, G_OMG78352__46__1, G_OMG88433__46__1, G_OMG79817__46__1, G_OMG82222__46__1, G_OMG75926__46__1, G_OMG78564__46__1, G_OMG84636__46__1, G_OMG76592__46__1, G_OMG83746__46__1, G_OMG82503__46__1, G_OMG77581__46__1, G_OMG88595__46__1